AGORA 1.03 Enterococcus cecorum DSM 20682 = ATCC 43198: genome-scale metabolic model of Enterococcus cecorum DSM 20682 = ATCC 43198
AGORA reconstructs the metabolism of human gut microbes semi-automatically (Magnusdottir et al. 2017, PMID 27893703).

The model has 1284 reactions, 1107 metabolites and 738 genes. Metabolites by compartment: cytosol 949, extracellular space 158.

Subsystems (reactions, genes):
- Exchange/demand reaction: 167, 117
- Transport, extracellular: 166, 124
- Glycerophospholipid metabolism: 154, 17
- Fatty acid synthesis: 111, 7
- Nucleotide interconversion: 67, 34
- Cell wall biosynthesis: 59, 28
- Glycolysis/gluconeogenesis: 32, 52
- Methionine and cysteine metabolism: 24, 23
- Pyrimidine synthesis: 24, 16
- Valine, leucine, and isoleucine metabolism: 23, 17
- Starch and sucrose metabolism: 22, 14
- Pentose phosphate pathway: 21, 27
- Arginine and proline metabolism: 18, 17
- Peptide metabolism: 18, 2
- Aminosugar metabolism: 16, 16
- Folate metabolism: 16, 11
- Glycine, serine, alanine, and threonine metabolism: 16, 15
- Pyruvate metabolism: 15, 22
- Pyrimidine catabolism: 14, 9
- NAD metabolism: 14, 11
- Tryptophan metabolism: 13, 9
- Pentose and glucuronate interconversions: 13, 12
- Citric acid cycle: 13, 9
- Histidine metabolism: 13, 14
- CoA synthesis: 12, 11
- Phenylalanine metabolism: 12, 13
- Purine catabolism: 11, 9
- Purine synthesis: 11, 12
- Fructose and mannose metabolism: 10, 12
- Galactose metabolism: 9, 10
- Alanine and aspartate metabolism: 9, 9
- Propanoate metabolism: 8, 10
- Reactions with no subsystem: 8, 20
- Vitamin B6 metabolism: 7, 5
- Vitamin B12 metabolism: 7, 1
- Lysine metabolism: 7, 6
- Urea cycle: 7, 7
- Ubiquinone and other terpenoid-quinone biosynthesis: 7, 6
- Vitamin B2 metabolism: 7, 7
- Plant polysaccharide degradation: 7, 5
- Tyrosine metabolism: 6, 6
- Squalene and cholesterol synthesis: 6, 7
- Glutamate metabolism: 6, 8
- Thiamine metabolism: 6, 6
- Glutathione metabolism: 5, 5
- Terpenoid backbone biosynthesis: 5, 5
- Nucleotide salvage pathway: 4, 4
- Biotin metabolism: 4, 5
- Bile acid metabolism: 4, 2
- Lipopolysaccharide biosynthesis: 4, 5
- Unassigned: 4, 7
- Fatty acid oxidation: 3, 4
- Cholesterol metabolism: 3, 4
- Inositol phosphate metabolism: 3, 1
- Glyoxylate and dicarboxylate metabolism: 3, 2
- beta-Alanine metabolism: 2, 2
- Butanoate metabolism: 2, 5
- Ascorbate and aldarate metabolism: 2, 3
- Heme synthesis: 2, 2
- Nucleotide sugar metabolism: 2, 3
- ROS detoxification: 2, 3
- Sulfur metabolism: 2, 4
- Benzoate degradation: 1, 1
- Methane metabolism: 1, 1
- tRNA Charging: 1, 1
- Biosynthesis of siderophore group nonribosomal peptides: 1, 1
- Taurine and hypotaurine metabolism: 1, 1
- O-Glycan degradation: 1, 2
- Nitrogen metabolism: 1, 1
- Oxidative phosphorylation: 1, 1
- Miscellaneous: 1, 0
- Vitamin A metabolism: 1, 2
- Lipoate metabolism: 1, 4
- Carbon fixation in photosynthetic organisms: 1, 2
- Selenoamino acid metabolism: 1, 1
- Steroid metabolism: 1, 1
- CoA catabolism: 1, 1
- Bile acid synthesis: 1, 2

Biomass reaction biomass079: 0.0079397 10-Formyltetrahydrofolate + 0.0079397 2-Demethylmenaquinone 8 + 0.0079397 5-Methyltetrahydrofolate + 0.0079397 acyl carrier protein + 0.0018061 Peptidoglycan polymer (n subunits) + 0.0079397 Adenosylcobalamin + 0.0018061 Anteisoheptadecanoyllipoteichoic acid (n=24), linked, unsubstituted + 0.0018061 Anteisoheptadecanoyllipoteichoic acid (n=24), linked, N-acetyl-D-glucosamine + 0.0018061 Anteisoheptadecanoyllipoteichoic acid (n=24), linked, D-alanine substituted + 0.0018061 Anteisoheptadecanoyllipoteichoic acid (n=24), linked, glucose substituted + 0.26756 L-alanine + 0.0079397 S-Adenosyl-L-methionine + 0.1934 L-argininium(1+) + 0.14833 L-asparagine + 0.14833 L-aspartate(1-) + 41.2914 ATP + 0.0079397 calcium(2+) + 0.0079397 Chloride + 0.0085871 cardiolipin (tetraoctadecanoyl, n-C18:0) + 0.0085871 cardiolipin (14-methyl-hexadecanoyl, anteiso-C17) + 0.0085871 cardiolipin (15-methyl-hexadecanoyl, iso-C17) + 0.0079397 Coenzyme A + 0.0079397 Co2+ + 0.026124 CTP + 0.0079397 Cu2+ + 0.056954 L-cysteine + 0.017071 dATP + 0.0098061 dCTP + 0.0098061 dGTP + DNA replication + 0.017071 dTTP + 0.0079397 Flavin adenine dinucleotide oxidized + 0.0079397 Fe2+ + 0.0079397 Fe3+ + 0.26101 L-glutamine + 0.26101 L-glutamate(1-) + 0.40933 Glycine + 0.0018061 glycerol teichoic acid (n=45), linked, unsubstituted + 0.0018061 glycerol teichoic acid (n=45), linked, D-ala substituted + 0.0018061 glycerol teichoic acid (n=45), linked, glucose substituted + 0.0079397 Reduced glutathione + 0.042403 GTP + 41.257 proton + 0.081948 L-histidine + 0.0018061 Isoheptadecanoyllipoteichoic acid (n=24), linked, unsubstituted + 0.0018061 Isoheptadecanoyllipoteichoic acid (n=24), linked, N-acetyl-D-glucosamine + 0.0018061 Isoheptadecanoyllipoteichoic acid (n=24), linked, D-alanine substituted + 0.0018061 Isoheptadecanoyllipoteichoic acid (n=24), linked, glucose substituted + 0.27043 L-isoleucine + 0.0079397 potassium + 0.34746 L-leucine + 0.3237 L-lysinium(1+) + 0.1135 L-methionine + 0.0079397 magnesium + 0.0079397 Mn2+ + 0.0079397 Menaquinone 8 + 0.0079397 Nicotinamide adenine dinucleotide + 0.0079397 Nicotinamide adenine dinucleotide phosphate + 0.0085871 phosphatidylethanolamine (dioctadecanoyl, n-C18:0) + 0.0085871 Phosphatidylethanolamine (14-methyl-hexadecanoyl, anteiso-C17) + 0.0085871 Phosphatidylethanolamine (15-methyl-hexadecanoyl, iso-C17) + 0.0085871 Phosphatidylglycerol (dioctadecanoyl, n-C18:0) + 0.0085871 Phosphatidylglycerol (14-methyl-hexadecanoyl, anteiso-C17) + 0.0085871 Phosphatidylglycerol (15-methyl-hexadecanoyl, iso-C17) + 0.17619 L-phenylalanine + 0.0079397 Protoheme + 0.16103 L-proline + Protein biosynthesis + 0.0079397 Putrescine + 0.0079397 Pyridoxal 5-phosphate + 0.0079397 Ubiquinone-8 + 0.0079397 Riboflavin + RNA transcription + 0.21675 L-serine + 0.0079397 Siroheme + 0.0079397 sulfate + 0.0079397 Spermidine + 0.0018061 Stearoyllipoteichoic acid (n=24), linked, unsubstituted + 0.0018061 Stearoyllipoteichoic acid (n=24), linked, N-acetyl-D-glucosamine + 0.0018061 Stearoyllipoteichoic acid (n=24), linked, D-alanine substituted + 0.0018061 Stearoyllipoteichoic acid (n=24), linked, glucose substituted + 0.0018061 minor teichoic acid (acetylgalactosamine glucose phosphate, n=30) + 0.0079397 5,6,7,8-Tetrahydrofolate + 0.0079397 Thiamine diphosphate + 0.18684 L-threonine + 0.054496 L-tryptophan + 0.11104 L-tyrosine + 0.0018061 Undecaprenyl diphosphate + 0.028225 UTP + 0.30772 L-valine + 0.0079397 Zinc => 0.0072242 Peptidoglycan polymer (n-1 subunits) + 41.257 ADP + 0.0079397 apoprotein + Produced biomass + 0.0079397 Cobinamide + 0.0079397 5,6-Dimethylbenzimidazole + 45.354 Water + 41.2491 hydrogenphosphate + 0.1849 Diphosphate